AGORA2 Staphylococcus aureus M1061: Glutamate metabolism
Organism: Staphylococcus aureus M1061
7 reactions and 8 genes.

reaction | equation | compartment | EC | gene rule | PMID
P5CD: 1-pyrroline-5-carboxylate dehydrogenase | 1-Pyrroline-5-carboxylate + 2 H2O + NAD+ → L-glutamate + H+ + NADH | cytosol | 1.5.1.12 | WUW_RS05990 | -
GLNS: Glutamine Synthetase | ATP + L-glutamate + Ammonium → ADP + L-glutamine + H+ + phosphate | cytosol | 6.3.1.2 | 1169261.3.1879_18.peg | -
GLUOX: L-Glutamate:NADP+ oxidoreductase (transaminating) | 2 L-glutamate + NADP+ ⇌ 2-Oxoglutarate + L-glutamine + H+ + NADPH | cytosol | 1.4.1.13 | WUW_RS08880 and WUW_RS08885 | -
ALATA_D: D-alanine transaminase | 2-Oxoglutarate + D-alanine ⇌ D-Glutamate + Pyruvate | cytosol | 2.6.1.21 | WUW_RS15725 | -
GLUR: glutamate racemase | D-Glutamate ⇌ L-glutamate | cytosol | 5.1.1.3 | 1169261.3.1687.peg | -
GLUSx: glutamate synthase (NADH2) | 2-Oxoglutarate + L-glutamine + H+ + NADH → 2 L-glutamate + NAD+ | cytosol | 1.4.1.13 | 1169261.3.976_1.peg or 1169261.3.977_2.peg | -
PUTA3: 1-pyrroline-5-carboxylate dehydrogenase | L-Glutamate 5-semialdehyde + H2O + NAD+ → L-glutamate + 2 H+ + NADH | cytosol | 1.5.1.12 | WUW_RS05990 | -